A KEGG organism pathway
Organism: Chlamydia psittaci 84/55 (Prokaryotes > Bacteria > Chlamydiota > Chlamydia)
Projected from a reference pathway through KEGG orthologs, so not all of it need apply to this organism.

Reaction sequence 1 (genes listed for only part of it)
(1) CO2 + D-Ribulose 1,5-bisphosphate => 3-Phospho-D-glycerate. Reaction R00024. No gene is listed for this step.
(2) 3-Phospho-D-glycerate => 3-Phospho-D-glyceroyl phosphate. ATP + 3-Phospho-D-glycerate <=> ADP + 3-Phospho-D-glyceroyl phosphate (R01512, EC 2.7.2.3). Catalysed by phosphoglycerate kinase: pgk (B595_0078).
(3) 3-Phospho-D-glyceroyl phosphate => D-Glyceraldehyde 3-phosphate. D-Glyceraldehyde 3-phosphate + Orthophosphate + NAD+ <=> 3-Phospho-D-glyceroyl phosphate + NADH + H+ (R01061, EC 1.2.1.12). Catalysed by glyceraldehyde 3-phosphate dehydrogenase (phosphorylating): gap (B595_0134).
(4) D-Glyceraldehyde 3-phosphate <=> Glycerone phosphate (R01015, EC 5.3.1.1). Catalysed by triosephosphate isomerase (TIM): tpiA (B595_0360).
(5) D-Glyceraldehyde 3-phosphate + Glycerone phosphate => D-Fructose 1,6-bisphosphate. D-Fructose 1,6-bisphosphate <=> Glycerone phosphate + D-Glyceraldehyde 3-phosphate (R01068, EC 4.1.2.13). Catalysed by fructose-bisphosphate aldolase, class I: B595_0579.
(6) D-Fructose 1,6-bisphosphate => D-Fructose 6-phosphate. Reaction R00762. No gene is listed for this step.
(7) D-Fructose 6-phosphate + D-Glyceraldehyde 3-phosphate <=> D-Erythrose 4-phosphate + D-Xylulose 5-phosphate (R01067, EC 2.2.1.1). Catalysed by transketolase: B595_0996, B595_0998.
(8) D-Erythrose 4-phosphate + Glycerone phosphate => Sedoheptulose 1,7-bisphosphate. Sedoheptulose 1,7-bisphosphate <=> Glycerone phosphate + D-Erythrose 4-phosphate (R01829, EC 4.1.2.13). Catalysed by fructose-bisphosphate aldolase, class I: B595_0579.
(9) From the product of step 7: D-Erythrose 4-phosphate + D-Fructose 6-phosphate => Sedoheptulose 7-phosphate + D-Glyceraldehyde 3-phosphate. Sedoheptulose 7-phosphate + D-Glyceraldehyde 3-phosphate <=> D-Erythrose 4-phosphate + D-Fructose 6-phosphate (R08575, EC 2.2.1.2). Catalysed by transaldolase: tal (B595_0794).
(10) From the product of step 8: Sedoheptulose 1,7-bisphosphate => Sedoheptulose 7-phosphate. Reaction R01845. No gene is listed for this step.
(11) Sedoheptulose 7-phosphate + D-Glyceraldehyde 3-phosphate <=> D-Ribose 5-phosphate + D-Xylulose 5-phosphate (R01641, EC 2.2.1.1). Catalysed by transketolase: B595_0996, B595_0998.
(12) D-Ribose 5-phosphate <=> D-Ribulose 5-phosphate (R01056, EC 5.3.1.6). Catalysed by ribose 5-phosphate isomerase A: rpiA (B595_0735).
(13) From the product of step 11: D-Xylulose 5-phosphate => D-Ribulose 5-phosphate. D-Ribulose 5-phosphate <=> D-Xylulose 5-phosphate (R01529, EC 5.1.3.1). Catalysed by ribulose-phosphate 3-epimerase: rpe (B595_0639).
(14) D-Ribulose 5-phosphate => D-Ribulose 1,5-bisphosphate. Reaction R01523. No gene is listed for this step.

Further reactions
Oxaloacetate => (S)-Malate. (S)-Malate + NAD+ <=> Oxaloacetate + NADH + H+ (R00342, EC 1.1.1.37). Catalysed by malate dehydrogenase: mdh (B595_0841).

This pathway is Carbon fixation in photosynthetic organisms - Chlamydia psittaci 84/55.
KEGG pathway cpsb00710
Class: Metabolism > Energy metabolism
